AGORA2 Escherichia coli KTE46: Tetrahydrobiopterin metabolism
Organism: Escherichia coli KTE46
3 reactions and 2 genes.

reaction | equation | compartment | EC | gene rule | PMID
6, 7-Dihydropteridine Reductase | 6,7-dihydrobiopterin + H+ + NADH -> NAD+ + 5,6,7,8-tetrahydrobiopterin | cytosol | 1.5.1.34 | A1S1_RS20460 | -
GTP Cyclohydrolase I | GTP + H2O -> 7,8-dihydroneopterin 3-triphosphate(4-) + Formate + H+ | cytosol | 3.5.4.16 | 1182653.3.2144_1.peg | -
NADPH:6, 7-Dihydropteridine Oxidoreductase Ec:1.5.1.34 | 6,7-dihydrobiopterin + H+ + NADPH -> NADP+ + 5,6,7,8-tetrahydrobiopterin | cytosol | - | A1S1_RS20460 | -